Exchange/demand reaction in Enterococcus faecalis ATCC 19433
Subsystem of AGORA2 Enterococcus faecalis ATCC 19433, a genome-scale metabolic model of Enterococcus faecalis ATCC 19433, version 2.01. It holds 200 reactions and 129 genes.

- ATP + H2O -> ADP + H+ + phosphate in the cytosol. Demand for ATP, Cytosolic, no gene assigned. MetaNetX MNXR892.
- -> DNA replication in the cytosol. DNA replication, encoded by WMC_RS03605 and WMC_RS10275 and unknown gene and (WMC_RS13255 or WMC_RS03635 or WP_002389124.1 or WP_002364599.1 or WMC_RS0103275) and WMC_RS16945 and WMC_RS06490 and WMC_RS10220 and WMC_RS16815 and WMC_RS15275 and WMC_RS06485 and WMC_RS08020 and (WMC_RS03620 or WP_002359210.1) and (WP_002361457.1 or WMC_RS03625) and (WMC_RS03600 or WP_002356013.1) and (WP_002360352.1 or WMC_RS10215) and (WMC_RS07180 or WMC_RS09245) and (WMC_RS10770 or WP_002357484.1) and WMC_RS10615 and WMC_RS15365 and WMC_RS14020 and (WMC_RS10135 or WP_002380276.1) and unknown gene and WMC_RS10610.
- -> Protein biosynthesis in the cytosol. Protein biosynthesis, encoded by WMC_RS13800 and WMC_RS04385 and WMC_RS06510 and WMC_RS04345 and WMC_RS04430 and WMC_RS13875 and WMC_RS04435 and WMC_RS13835 and WMC_RS13515 and WMC_RS04425 and WMC_RS07630 and WMC_RS04460 and WMC_RS15470 and WMC_RS07340 and WMC_RS10995 and WMC_RS16100 and WMC_RS04420 and WMC_RS04640 and WMC_RS16900 and WMC_RS06505 and WMC_RS11850 and WMC_RS07335 and WMC_RS07810 and WMC_RS04315 and WMC_RS04355 and WMC_RS03650 and WMC_RS04440 and WMC_RS03820 and WMC_RS16685 and WMC_RS17370 and WMC_RS04365 and WMC_RS04360 and (WMC_RS08040 or WMC_RS05945) and WMC_RS12170 and WMC_RS08450 and (WMC_RS16935 or WP_002365369.1) and WMC_RS12175 and WMC_RS04465 and (WMC_RS13435 or WMC_RS14890) and WMC_RS13830 and WMC_RS04405 and WMC_RS04480 and WMC_RS04400 and WMC_RS07410 and WMC_RS04395 and WMC_RS04415 and WMC_RS06500 and WMC_RS04370 and WMC_RS15055 and WMC_RS04470 and WMC_RS04340 and (WP_002411025.1 or WMC_RS04615) and (WMC_RS03395 or WMC_RS04065) and WMC_RS03830 and WMC_RS03595 and WMC_RS08725 and WMC_RS09765 and WMC_RS04375 and WMC_RS03640 and WMC_RS14005 and WMC_RS15060 and WMC_RS07640 and WMC_RS14120 and unknown gene and WMC_RS16660 and (WMC_RS15125 or WMC_RS15460 or WMC_RS17300) and WMC_RS04380 and WMC_RS03630 and WMC_RS04310 and WMC_RS08455 and WMC_RS06860 and WMC_RS04350 and WMC_RS17365 and (WMC_RS17295 or WMC_RS04410) and (WMC_RS11205 or WMC_RS06050) and WMC_RS04390 and WMC_RS15065.
- -> RNA transcription in the cytosol. RNA transcription, encoded by (WMC_RS03590 or WP_002356011.1) and WMC_RS04475 and WMC_RS17400 and unknown gene and WMC_RS17395 and WMC_RS08835 and WMC_RS10310 and WMC_RS16820 and WMC_RS10140 and WMC_RS09195 and WMC_RS11855 and unknown gene and WMC_RS08830.
Boundary reactions, cytosol, leaves the system: 2-(Hydroxymethyl)phenol; 4-Hydroxy-benzyl alcohol; 5-deoxyribose; 5-Methylthio-D-ribose; glycolaldehyde; Hydroquinone; Sodium; teichuronic acid (GlcA + GalNac, 45 repeating unit).
Boundary reactions, cytosol, both ways: 4,5-dihydroxy-2,3-pentanedione; Produced biomass; Peptidoglycan polymer (n-1 subunits).
Boundary reactions, extracellular space, both ways: 1,5-Diaminopentane; 2-Oxobutanoate; L-dopa; 4-Aminobenzoate; 4-Amino-5-hydroxymethyl-2-methylpyrimidine; 5-Aminosalicylic Acid (Mesalamine); 5-Fluorouracil; 5-Methyltetrahydrofolate; 7-Aminoclonazepam; chenodeoxycholate; 4-Aminobenzoyl-Beta-Alanine; Acetate; Acetaldehyde; N-acetyl-D-glucosamine; (R)-Acetoin; Adenine; Adenosine; Adenosylcobalamin; L-alanine; L-alanyl-L-aspartate; L-alanyl-L-glutamine; L-alanyl-L-glutamate; L-alanylglycine; L-alanyl-L-histidine; L-alanyl-L-leucine; L-alanyl-L-threonine; Allantoin; 7-Amino Nitrozepam; L-arabinose; Arbutin; L-arginine; Arsenobetaine; L-asparagine; L-aspartate; Biotin; Balsalazide; calcium(2+); Cob(I)alamin; Cob(II)alamin; Cadmium; cellobiose; L-cysteinylglycine; Chloramphenicol; Choline; Cholate; Choline sulfate; Citrate; Chloride; Carbon dioxide; Co2+; L-Carnitine; cytosine; crotonobetaine; Cu2+; L-cysteine; Clonazepam; deoxycholic acid; Dextrin; Gemcitabine; 2,2-Difluorodeoxyuridine; glycochenodeoxycholate; Dopamine; 2-deoxy-D-ribose; Ethanolamine; Ethanol; 5-Fluorocytosine; Fe2+; Fe3+; Ferrichrome; Folate; Formate; D-Fructose; D-Galactose; galactitol; D-Glucosamine; gamma-butyrobetaine; glycocholate; D-glucose; D-gluconate; L-glutamine; L-glutamate; Glycine; Glycyl-L-asparagine; Glycyl-L-aspartate; glycine betaine; Glycerol; Gly-Cys; Glycyl-L-glutamine; Glycyl-L-glutamate; Glycylleucine; Glycyl-L-methionine; Glycylphenylalanine; Glycylproline; Glycyl-L-tyrosine; Guanine; proton; Water; Hydrogen sulfide; Hg2+; L-histidine; Hypoxanthine; L-isoleucine; potassium; Kestose (2 fru, 1 glc inulin-type fructo-oligosaccharide); Kestopentaose (4 fru, 1 glc inulin-type fructo-oligosaccharide); Kestotetraose (3 fru, 1 glc inulin-type fructo-oligosaccharide); L-lactate; Lactulose; Lactose; L-leucine; L-lysine; L-malate; Maltose; Maltohexaose; maltotriose; D-Mannose; D-Methionine; L-methionine; L-methionyl-L-alanine; L-methionine-R-sulfoxide; L-Methionine Sulfoxide; magnesium; Mn2+; D-Mannitol; Menaquinone 7; Menaquinone 8; Sodium; Nicotinate; Nitrosochloramphenicol; Neoprontosil; Ammonium; NMN; Nitrite; Nitrate; Nitrazepam, Benzalin, Neozepam; O2; octadecanoate (n-C18:0); Olsalazine; Ornithine; Lead; L-phenylalanine; Protoheme; hydrogenphosphate; (R)-Pantothenate; Diphosphate; L-proline; Prontosil; Putrescine; Pyridoxamine; Pyridoxal.
Boundary reactions, extracellular space, both ways: Pyridoxine; Pyruvate; Ubiquinone-8; R406; R788 (Fostamatinib); D-ribose; Riboflavin; Salicin; Sulfanilamide; D-glucitol; L-serine; sulfate; Spermidine; Sulfasalazine; Succinate; Sucrose; Sulfapyridine; 1,2,4-Triaminobenzene; Taurine; taurocholate; taurochenodeoxycholate; Taurodeoxycholic acid; 5,6,7,8-Tetrahydrofolate; Thiamin; L-threonine; trimethylamine; Trimethylamine N-oxide; Trehalose; L-tryptophan; Tyramine; L-tyrosine; uracil; L-valine; Xanthine; Zinc.